# Fatty acid metabolism - Hominenteromicrobium mulieris
KEGG pathway hmb01212
Organism: Hominenteromicrobium mulieris (Prokaryotes > Bacteria > Clostridia > Hominenteromicrobium)
Derived from the reference map by orthology, which does not show that the pathway is active here.
Only part of this genome's gene assignments is listed here.
Class: Pathway map

## Fatty acid biosynthesis, elongation (module M00083, complete in this genome)
1. Acetyl-[acyl-carrier protein] + Malonyl-[acyl-carrier protein] => Acetoacetyl-[acp]. Acetyl-[acyl-carrier protein] + Malonyl-[acyl-carrier protein] <=> Acetoacetyl-[acp] + CO2 + Acyl-carrier protein (R04355, EC 2.3.1.179). Catalysed by 3-oxoacyl-[acyl-carrier-protein] synthase II: fabF (ACI0CA_01025).
2. Acetoacetyl-[acp] => (3R)-3-Hydroxybutanoyl-[acyl-carrier protein]. (3R)-3-Hydroxybutanoyl-[acyl-carrier protein] + NADP+ <=> Acetoacetyl-[acp] + NADPH + H+ (R04533, EC 1.1.1.100). Catalysed by 3-oxoacyl-[acyl-carrier protein] reductase: fabG (ACI0CA_01020), ymfI (ACI0CA_15265).
3. (3R)-3-Hydroxybutanoyl-[acyl-carrier protein] => But-2-enoyl-[acyl-carrier protein]. (3R)-3-Hydroxybutanoyl-[acyl-carrier protein] <=> But-2-enoyl-[acyl-carrier protein] + H2O (R04428, EC 4.2.1.59). Catalysed by 3-hydroxyacyl-[acyl-carrier-protein] dehydratase: fabZ (ACI0CA_01035).
4. But-2-enoyl-[acyl-carrier protein] => Butyryl-[acp]. Reaction R04429 or R04430.
5. Butyryl-[acp] + Malonyl-[acyl-carrier protein] => 3-Oxohexanoyl-[acp]. Butyryl-[acp] + Malonyl-[acyl-carrier protein] <=> 3-Oxohexanoyl-[acp] + CO2 + Acyl-carrier protein (R04952, EC 2.3.1.179). Catalysed by 3-oxoacyl-[acyl-carrier-protein] synthase II: fabF.
6. 3-Oxohexanoyl-[acp] => (3R)-3-Hydroxyhexanoyl-[acyl-carrier protein]. (3R)-3-Hydroxyhexanoyl-[acyl-carrier protein] + NADP+ <=> 3-Oxohexanoyl-[acp] + NADPH + H+ (R04953, EC 1.1.1.100). Catalysed by 3-oxoacyl-[acyl-carrier protein] reductase: fabG, ymfI.
7. (3R)-3-Hydroxyhexanoyl-[acyl-carrier protein] => trans-Hex-2-enoyl-[acp]. (3R)-3-Hydroxyhexanoyl-[acyl-carrier protein] <=> trans-Hex-2-enoyl-[acp] + H2O (R04954, EC 4.2.1.59). Catalysed by 3-hydroxyacyl-[acyl-carrier-protein] dehydratase: fabZ.
8. trans-Hex-2-enoyl-[acp] => Hexanoyl-[acp]. Reaction R04955 or R04956.
9. Hexanoyl-[acp] + Malonyl-[acyl-carrier protein] => 3-Oxooctanoyl-[acp]. Hexanoyl-[acp] + Malonyl-[acyl-carrier protein] <=> 3-Oxooctanoyl-[acp] + CO2 + Acyl-carrier protein (R04957, EC 2.3.1.179). Catalysed by 3-oxoacyl-[acyl-carrier-protein] synthase II: fabF.
10. 3-Oxooctanoyl-[acp] => (3R)-3-Hydroxyoctanoyl-[acyl-carrier protein]. (3R)-3-Hydroxyoctanoyl-[acyl-carrier protein] + NADP+ <=> 3-Oxooctanoyl-[acp] + NADPH + H+ (R04536, EC 1.1.1.100). Catalysed by 3-oxoacyl-[acyl-carrier protein] reductase: fabG, ymfI.
11. (3R)-3-Hydroxyoctanoyl-[acyl-carrier protein] => trans-Oct-2-enoyl-[acp]. (3R)-3-Hydroxyoctanoyl-[acyl-carrier protein] <=> trans-Oct-2-enoyl-[acp] + H2O (R04537, EC 4.2.1.59). Catalysed by 3-hydroxyacyl-[acyl-carrier-protein] dehydratase: fabZ.
12. trans-Oct-2-enoyl-[acp] => Octanoyl-[acp]. Reaction R04958 or R04959.
13. Octanoyl-[acp] + Malonyl-[acyl-carrier protein] => 3-Oxodecanoyl-[acp]. Octanoyl-[acp] + Malonyl-[acyl-carrier protein] <=> 3-Oxodecanoyl-[acp] + CO2 + Acyl-carrier protein (R04960, EC 2.3.1.179). Catalysed by 3-oxoacyl-[acyl-carrier-protein] synthase II: fabF.
14. 3-Oxodecanoyl-[acp] => (3R)-3-Hydroxydecanoyl-[acyl-carrier protein]. (3R)-3-Hydroxydecanoyl-[acyl-carrier protein] + NADP+ <=> 3-Oxodecanoyl-[acp] + NADPH (R04534, EC 1.1.1.100). Catalysed by 3-oxoacyl-[acyl-carrier protein] reductase: fabG, ymfI.
15. (3R)-3-Hydroxydecanoyl-[acyl-carrier protein] => trans-Dec-2-enoyl-[acp]. (3R)-3-Hydroxydecanoyl-[acyl-carrier protein] <=> trans-Dec-2-enoyl-[acp] + H2O (R04535, EC 4.2.1.59). Catalysed by 3-hydroxyacyl-[acyl-carrier-protein] dehydratase: fabZ.
16. trans-Dec-2-enoyl-[acp] => Decanoyl-[acp]. Reaction R04961 or R04962.
17. Decanoyl-[acp] + Malonyl-[acyl-carrier protein] => 3-Oxododecanoyl-[acp]. Decanoyl-[acp] + Malonyl-[acyl-carrier protein] <=> 3-Oxododecanoyl-[acp] + CO2 + Acyl-carrier protein (R04963, EC 2.3.1.179). Catalysed by 3-oxoacyl-[acyl-carrier-protein] synthase II: fabF.
18. 3-Oxododecanoyl-[acp] => (3R)-3-Hydroxydodecanoyl-[acyl-carrier protein]. (3R)-3-Hydroxydodecanoyl-[acyl-carrier protein] + NADP+ <=> 3-Oxododecanoyl-[acp] + NADPH + H+ (R04964, EC 1.1.1.100). Catalysed by 3-oxoacyl-[acyl-carrier protein] reductase: fabG, ymfI.
19. (3R)-3-Hydroxydodecanoyl-[acyl-carrier protein] => trans-Dodec-2-enoyl-[acp]. (3R)-3-Hydroxydodecanoyl-[acyl-carrier protein] <=> trans-Dodec-2-enoyl-[acp] + H2O (R04965, EC 4.2.1.59). Catalysed by 3-hydroxyacyl-[acyl-carrier-protein] dehydratase: fabZ.
20. trans-Dodec-2-enoyl-[acp] => Dodecanoyl-[acyl-carrier protein]. Reaction R04724 or R04725.
21. Dodecanoyl-[acyl-carrier protein] + Malonyl-[acyl-carrier protein] => 3-Oxotetradecanoyl-[acp]. Dodecanoyl-[acyl-carrier protein] + Malonyl-[acyl-carrier protein] <=> 3-Oxotetradecanoyl-[acp] + CO2 + Acyl-carrier protein (R04726, EC 2.3.1.179). Catalysed by 3-oxoacyl-[acyl-carrier-protein] synthase II: fabF.
22. 3-Oxotetradecanoyl-[acp] => (3R)-3-Hydroxytetradecanoyl-[acyl-carrier protein]. (3R)-3-Hydroxytetradecanoyl-[acyl-carrier protein] + NADP+ <=> 3-Oxotetradecanoyl-[acp] + NADPH + H+ (R04566, EC 1.1.1.100). Catalysed by 3-oxoacyl-[acyl-carrier protein] reductase: fabG, ymfI.
23. (3R)-3-Hydroxytetradecanoyl-[acyl-carrier protein] => trans-Tetradec-2-enoyl-[acp]. (3R)-3-Hydroxytetradecanoyl-[acyl-carrier protein] <=> trans-Tetradec-2-enoyl-[acp] + H2O (R04568, EC 4.2.1.59). Catalysed by 3-hydroxyacyl-[acyl-carrier-protein] dehydratase: fabZ.
24. trans-Tetradec-2-enoyl-[acp] => Tetradecanoyl-[acp]. Reaction R04966 or R04967.
25. Tetradecanoyl-[acp] + Malonyl-[acyl-carrier protein] => 3-Oxohexadecanoyl-[acp]. Tetradecanoyl-[acp] + Malonyl-[acyl-carrier protein] <=> 3-Oxohexadecanoyl-[acp] + CO2 + Acyl-carrier protein (R04968, EC 2.3.1.179). Catalysed by 3-oxoacyl-[acyl-carrier-protein] synthase II: fabF.
26. 3-Oxohexadecanoyl-[acp] => (3R)-3-Hydroxypalmitoyl-[acyl-carrier protein]. (3R)-3-Hydroxypalmitoyl-[acyl-carrier protein] + NADP+ <=> 3-Oxohexadecanoyl-[acp] + NADPH + H+ (R04543, EC 1.1.1.100). Catalysed by 3-oxoacyl-[acyl-carrier protein] reductase: fabG, ymfI.
27. (3R)-3-Hydroxypalmitoyl-[acyl-carrier protein] => trans-Hexadec-2-enoyl-[acp]. (3R)-3-Hydroxypalmitoyl-[acyl-carrier protein] <=> trans-Hexadec-2-enoyl-[acp] + H2O (R04544, EC 4.2.1.59). Catalysed by 3-hydroxyacyl-[acyl-carrier-protein] dehydratase: fabZ.
28. trans-Hexadec-2-enoyl-[acp] => Hexadecanoyl-[acp]. Reaction R04969 or R04970.

## Further reactions
  Acetyl-CoA => Malonyl-CoA. ATP + Acetyl-CoA + HCO3- <=> ADP + Orthophosphate + Malonyl-CoA (R00742, EC 6.4.1.2). Catalysed by acetyl-CoA carboxylase carboxyl transferase subunit beta: accD (ACI0CA_01045); acetyl-CoA carboxylase biotin carboxyl carrier protein: accB (ACI0CA_01030).
  Malonyl-CoA => Malonyl-[acyl-carrier protein]. Malonyl-CoA + Acyl-carrier protein <=> CoA + Malonyl-[acyl-carrier protein] (R01626, EC 2.3.1.39). Catalysed by [acyl-carrier-protein] S-malonyltransferase: fabD (ACI0CA_01015).
  Hexadecanoyl-[acp] => 3-Oxostearoyl-[acp]. Hexadecanoyl-[acp] + Malonyl-[acyl-carrier protein] <=> 3-Oxostearoyl-[acp] + Acyl-carrier protein + CO2 (R07762, EC 2.3.1.179). Catalysed by 3-oxoacyl-[acyl-carrier-protein] synthase II: fabF.
  3-Oxostearoyl-[acp] => (3R)-3-Hydroxyoctadecanoyl-[acyl-carrier protein]. 3-Oxostearoyl-[acp] + NADPH + H+ <=> (3R)-3-Hydroxyoctadecanoyl-[acyl-carrier protein] + NADP+ (R07763, EC 1.1.1.100). Catalysed by 3-oxoacyl-[acyl-carrier protein] reductase: fabG, ymfI.
  (3R)-3-Hydroxyoctadecanoyl-[acyl-carrier protein] => (2E)-Octadecenoyl-[acp]. (3R)-3-Hydroxyoctadecanoyl-[acyl-carrier protein] <=> (2E)-Octadecenoyl-[acp] + H2O (R07764, EC 2.3.1.-, 4.2.1.-). Catalysed by 3-hydroxyacyl-[acyl-carrier-protein] dehydratase: fabZ.

## Modules complete in this genome
  Fatty acid biosynthesis, elongation (M00083)
